AGORA 1.03 Clostridium cellobioparum DSM 1351 = ATCC 15832: Lysine metabolism
Organism: Clostridium cellobioparum DSM 1351 = ATCC 15832
7 reactions and 7 genes.

1. L,L-diaminopimelate aminotransferase
   LL-2,6-Diaminoheptanedioate + 2-Oxoglutarate <-> L-glutamate(1-) + H2O + H+ + 2,3,4,5-Tetrahydrodipicolinate  (cytosol)
   Genes: g.240320.CDS.850

2. Lysine biosynthesis AAA pathway 2/AcetylCoA to Lysine
   N2-Acetyl-L-aminoadipyl-delta-phosphate + NADPH -> N2-Acetyl-L-aminoadipate semialdehyde + NADP+ + phosphate  (cytosol)
   Genes: g.240320.CDS.3909

3. diaminopimelate epimerase, EC 5.1.1.7
   LL-2,6-Diaminoheptanedioate <-> meso-2,6-Diaminoheptanedioate  (cytosol)
   Genes: g.240320.CDS.32

4. diaminopimelate decarboxylase, EC 4.1.1.20
   meso-2,6-Diaminoheptanedioate + H+ -> CO2 + L-lysinium(1+)  (cytosol)
   Genes: g.240320.CDS.3201

5. lysine decarboxylase, EC 4.1.1.18
   H+ + L-lysinium(1+) -> 1,5-Diaminopentane + CO2  (cytosol)
   Genes: g.240320.CDS.1922 or g.240320.CDS.4000

6. homocitrate synthase
   Acetyl-CoA + 2-Oxoglutarate + H2O -> CoA + H+ + Homocitrate  (cytosol)
   Genes: g.240320.CDS.4302

7. L-2-Amino-6-oxopimelate conversion to 2,3,4,5-Tetrahydrodipicolinate (spontaneous)
   L-2-Amino-6-oxopimelate -> H2O + H+ + 2,3,4,5-Tetrahydrodipicolinate  (cytosol)
   Genes: unknown gene

Genes: g.240320.CDS.850, g.240320.CDS.3909, g.240320.CDS.3201, g.240320.CDS.32, g.240320.CDS.4302, g.240320.CDS.1922, g.240320.CDS.4000